Murein Biosynthesis in Achromobacter xylosoxidans
Subsystem of Achromobacter xylosoxidans GCA_027529805.1 (cristalzucsd/Achromobacter_xylosoxidans), a genome-scale metabolic model of Achromobacter xylosoxidans. It holds 14 reactions and 12 genes.
The model file names no subsystems; reactions are grouped by the subsystem or pathway that their identifiers have in BiGG, VMH, KEGG or MetaCyc, so a group may be only a fragment of its pathway.

reaction | equation | compartment | EC | gene rule | PMID
Murein polymerizing transglycosylase | 2 Undecaprenyl-diphospho-N-acetylmuramoyl-(N-acetylglucosamine)-L-ala-D-glu-meso-2,6-diaminopimeloyl-D-ala-D-ala [cytoplasm] → 2 H+ [cytoplasm] + Two linked disacharide pentapeptide murein units (uncrosslinked, middle of chain) [periplasm] + 2 Undecaprenyl diphosphate [cytoplasm] | several | - | (G_MCZ8436504__46__1 [MCZ8436504.1] and G_MCZ8442293__46__1 [MCZ8442293.1]) or (G_MCZ8438814__46__1 [MCZ8438814.1] and G_MCZ8436504__46__1 [MCZ8436504.1]) or (G_MCZ8437412__46__1 [MCZ8437412.1] and G_MCZ8436504__46__1 [MCZ8436504.1]) or (G_MCZ8441284__46__1 [MCZ8441284.1] and G_MCZ8436504__46__1 [MCZ8436504.1]) | -
Murein polymerizing transglycosylase 2 (three linked units) | Two linked disacharide pentapeptide murein units (uncrosslinked, middle of chain) [periplasm] + Undecaprenyl-diphospho-N-acetylmuramoyl-(N-acetylglucosamine)-L-ala-D-glu-meso-2,6-diaminopimeloyl-D-ala-D-ala [cytoplasm] → H+ [cytoplasm] + Undecaprenyl diphosphate [cytoplasm] + Three linked disacharide pentapeptide murein units (uncrosslinked, middle of chain) [periplasm] | several | - | (G_MCZ8436504__46__1 [MCZ8436504.1] and G_MCZ8442293__46__1 [MCZ8442293.1]) or (G_MCZ8438814__46__1 [MCZ8438814.1] and G_MCZ8436504__46__1 [MCZ8436504.1]) or (G_MCZ8437412__46__1 [MCZ8437412.1] and G_MCZ8436504__46__1 [MCZ8436504.1]) or (G_MCZ8441284__46__1 [MCZ8441284.1] and G_MCZ8436504__46__1 [MCZ8436504.1]) | -
Murein crosslinking transpeptidase 1A:(A2pm->D-ala) (periplasm) | Three linked disacharide pentapeptide murein units (uncrosslinked, middle of chain) → Three disacharide linked murein units (pentapeptide crosslinked tetrapeptide (A2pm->D-ala) tetrapeptide corsslinked tetrapeptide (A2pm->D-ala)) (middle of chain) + 2 D-Alanine | periplasm | - | (G_MCZ8441557__46__1 [MCZ8441557.1] and G_MCZ8436500__46__1 [MCZ8436500.1] and G_MCZ8438814__46__1 [MCZ8438814.1]) or (G_MCZ8441557__46__1 [MCZ8441557.1] and G_MCZ8436500__46__1 [MCZ8436500.1] and G_MCZ8441284__46__1 [MCZ8441284.1]) | -
Murein D,D-carboxypeptidase (murein5px4px4p) (periplasm) | H2O + Three disacharide linked murein units (pentapeptide crosslinked tetrapeptide (A2pm->D-ala) tetrapeptide corsslinked tetrapeptide (A2pm->D-ala)) (middle of chain) → D-Alanine + Three disacharide linked murein units (tetrapeptide crosslinked tetrapeptide (A2pm->D-ala) & tetrapeptide corsslinked tetrapeptide (A2pm->D-ala)) (middle of chain) | periplasm | 3.4.16.4 | G_MCZ8441019__46__1 [MCZ8441019.1] or G_MCZ8439173__46__1 [MCZ8439173.1] or G_MCZ8439173__46__1 [MCZ8439173.1] or G_MCZ8441557__46__1 [MCZ8441557.1] or G_MCZ8441366__46__1 [MCZ8441366.1] | -
Murein D,D-carboxypeptidase (murein5p5p) (periplasm) | Two linked disacharide pentapeptide murein units (uncrosslinked, middle of chain) + H2O → Two linked disacharide pentapeptide and tetrapeptide murein units (uncrosslinked, middle of chain) + D-Alanine | periplasm | 3.4.16.4 | G_MCZ8441019__46__1 [MCZ8441019.1] or G_MCZ8439173__46__1 [MCZ8439173.1] or G_MCZ8439173__46__1 [MCZ8439173.1] or G_MCZ8441557__46__1 [MCZ8441557.1] or G_MCZ8441366__46__1 [MCZ8441366.1] | -
Murein D,D-carboxypeptidase (murein5p4p) (periplasm) | H2O + Two linked disacharide pentapeptide and tetrapeptide murein units (uncrosslinked, middle of chain) → Two linked disacharide tetrapeptide murein units (uncrosslinked, middle of chain) + D-Alanine | periplasm | 3.4.16.4 | G_MCZ8441019__46__1 [MCZ8441019.1] or G_MCZ8439173__46__1 [MCZ8439173.1] or G_MCZ8439173__46__1 [MCZ8439173.1] or G_MCZ8441557__46__1 [MCZ8441557.1] or G_MCZ8441366__46__1 [MCZ8441366.1] | -
Murein L,D-carboxypeptidase (murein4p4p) (periplasm) | H2O + Two linked disacharide tetrapeptide murein units (uncrosslinked, middle of chain) → D-Alanine + Two linked disacharide tetrapeptide and tripeptide murein units (uncrosslinked, middle of chain) | periplasm | 3.4.17.13 | G_MCZ8440276__46__1 [MCZ8440276.1] or G_MCZ8439366__46__1 [MCZ8439366.1] | -
Murein L,D-carboxypeptidase (murein4p3p) (periplasm) | H2O + Two linked disacharide tetrapeptide and tripeptide murein units (uncrosslinked, middle of chain) → Two linked disacharide tripeptide murein units (uncrosslinked, middle of chain) + D-Alanine | periplasm | 3.4.17.13 | G_MCZ8440276__46__1 [MCZ8440276.1] or G_MCZ8439366__46__1 [MCZ8439366.1] | -
Murein L,D-carboxypeptidase (murein5p5p) (periplasm) | Two linked disacharide pentapeptide murein units (uncrosslinked, middle of chain) + H2O → D-Alanyl-D-alanine + Two linked disacharide pentapeptide and tripeptide murein units (uncrosslinked, middle of chain) | periplasm | 3.4.17.13 | G_MCZ8440276__46__1 [MCZ8440276.1] or G_MCZ8439366__46__1 [MCZ8439366.1] | -
Murein D,D-carboxypeptidase (murein5p3p) (periplasm) | H2O + Two linked disacharide pentapeptide and tripeptide murein units (uncrosslinked, middle of chain) → D-Alanine + Two linked disacharide tetrapeptide and tripeptide murein units (uncrosslinked, middle of chain) | periplasm | 3.4.16.4 | G_MCZ8441019__46__1 [MCZ8441019.1] or G_MCZ8439173__46__1 [MCZ8439173.1] or G_MCZ8439173__46__1 [MCZ8439173.1] or G_MCZ8441557__46__1 [MCZ8441557.1] or G_MCZ8441366__46__1 [MCZ8441366.1] | -
Murein crosslinking transpeptidase 1A:(A2pm->D-ala) (periplasm) | Two linked disacharide pentapeptide murein units (uncrosslinked, middle of chain) → Two disacharide linked murein units, pentapeptide crosslinked tetrapeptide (A2pm->D-ala) (middle of chain) + D-Alanine | periplasm | - | (G_MCZ8441557__46__1 [MCZ8441557.1] and G_MCZ8436500__46__1 [MCZ8436500.1] and G_MCZ8438814__46__1 [MCZ8438814.1]) or (G_MCZ8441557__46__1 [MCZ8441557.1] and G_MCZ8436500__46__1 [MCZ8436500.1] and G_MCZ8441284__46__1 [MCZ8441284.1]) | -
Murein D,D-carboxypeptidase (murein5px4p) (periplasm) | H2O + Two disacharide linked murein units, pentapeptide crosslinked tetrapeptide (A2pm->D-ala) (middle of chain) → Two disacharide linked murein units, tetrapeptide corsslinked tetrapeptide (A2pm->D-ala) (middle of chain) + D-Alanine | periplasm | 3.4.16.4 | G_MCZ8441019__46__1 [MCZ8441019.1] or G_MCZ8441366__46__1 [MCZ8441366.1] or G_MCZ8439173__46__1 [MCZ8439173.1] or G_MCZ8441019__46__1 [MCZ8441019.1] or G_MCZ8441366__46__1 [MCZ8441366.1] or G_MCZ8441019__46__1 [MCZ8441019.1] or G_MCZ8441366__46__1 [MCZ8441366.1] | -
Murein L,D-carboxypeptidase (murein5px4p) (periplasm) | H2O + Two disacharide linked murein units, pentapeptide crosslinked tetrapeptide (A2pm->D-ala) (middle of chain) → Two disacharide linked murein units, tripeptide crosslinked tetrapeptide (A2pm->D-ala) (middle of chain) + D-Alanyl-D-alanine | periplasm | 3.4.17.13 | G_MCZ8440276__46__1 [MCZ8440276.1] or G_MCZ8439366__46__1 [MCZ8439366.1] | -
Murein L,D-carboxypeptidase (murein5px3p) (periplasm) | H2O + Two disacharide linked murein units, pentapeptide corsslinked tripeptide (A2pm->A2pm) (middle of chain) → D-Alanyl-D-alanine + Two disacharide linked murein units, tripeptide crosslinked tripeptide (A2pm->A2pm) (middle of chain) | periplasm | 3.4.17.13 | G_MCZ8440276__46__1 [MCZ8440276.1] or G_MCZ8439366__46__1 [MCZ8439366.1] | -

Genes: G_MCZ8441019__46__1, G_MCZ8441366__46__1, G_MCZ8439173__46__1, G_MCZ8436504__46__1, G_MCZ8442293__46__1, G_MCZ8438814__46__1, G_MCZ8437412__46__1, G_MCZ8441284__46__1, G_MCZ8441557__46__1, G_MCZ8440276__46__1, G_MCZ8439366__46__1, G_MCZ8436500__46__1